SRR9205930.asm1 (Gibbons-Lab/2021_microbiome_course_data): Inorganic Ion Transport and Metabolism
Organism: an organism or community that the file does not name
50 reactions and 35 genes.
The model file names no subsystems; reactions are grouped by the subsystem or pathway that their identifiers have in BiGG, VMH, KEGG or MetaCyc, so a group may be only a fragment of its pathway.

reaction | equation | compartment | EC | gene rule | PMID
CAt6pp: Calcium / sodium antiporter (1:1) | Calcium [cytosol] + Sodium [periplasm] <-> Calcium [periplasm] + Sodium [cytosol] | several | - | k141_21_58 | -
FE2abcpp: Iron (II) transport via ABC system (periplasm) | ATP [cytosol] + Fe2+ [periplasm] + H2O [cytosol] -> ADP [cytosol] + Fe2+ [cytosol] + H+ [cytosol] + Phosphate [cytosol] | several | - | k141_33_44 or (k141_52_274 and k141_60_142) | -
FEROc: Ferroxidase | 4 Fe2+ + 4 H+ + O2 -> 4 Iron (Fe3+) + 2 H2O | cytosol | 1.16.3.1 | k141_52_39 | -
FE2t2pp: Iron (II) transport in via proton symport (periplasm) | Fe2+ [periplasm] + H+ [periplasm] -> Fe2+ [cytosol] + H+ [cytosol] | several | - | k141_11_31 | -
FE2tpp: Iron (+2) transport in via permease (no H+) | Fe2+ [periplasm] -> Fe2+ [cytosol] | several | - | k141_21_57 | -
FE3DCITabcpp: Iron transport from ferric-dicitrate via ABC system (periplasm) | ATP [cytosol] + Fe(III)dicitrate [periplasm] + H2O [cytosol] -> ADP [cytosol] + 2 Citrate [cytosol] + Iron (Fe3+) [cytosol] + H+ [cytosol] + Phosphate [cytosol] | several | - | k141_41_5 or (k141_52_274 and k141_52_275) | -
FEENTERabcpp: Fe-enterobactin transport via ABC system (periplasm) | ATP [cytosol] + Fe-enterobactin [periplasm] + H2O [cytosol] -> ADP [cytosol] + Fe-enterobactin [cytosol] + H+ [cytosol] + Phosphate [cytosol] | several | 3.6.3.34 | k141_52_274 and k141_52_275 | -
FEENTERR2: Fe-enterobactin reduction (Fe(III)-unloading) | 2 Fe-enterobactin + Reduced FMN -> 2 Enterochelin + 2 Fe2+ + FMN C17H19N4O9P + 2 H+ | cytosol | - | - | -
FEENTERtex: Enterochelin transport (secretion periplasm) | Enterochelin [periplasm] + H+ [periplasm] -> Enterochelin [extracellular space] + H+ [cytosol] | several | - | - | -
FEROpp: Ferroxidase | 4 Fe2+ + 4 H+ + O2 -> 4 Iron (Fe3+) + 2 H2O | periplasm | 1.16.3.1 | - | -
FE3abcpp: Iron (III) transport via ABC system (periplasm to cytoplasm) | ATP [cytosol] + Iron (Fe3+) [periplasm] + H2O [cytosol] -> ADP [cytosol] + Iron (Fe3+) [cytosol] + H+ [cytosol] + Phosphate [cytosol] | several | 3.6.3.30 | k141_60_46 or (k141_41_5 and k141_60_46) | -
HG2abcpp: Mercury (Hg+2) ABC transporter (periplasm) | ATP [cytosol] + H2O [cytosol] + Mercury charged 2 [cytosol] -> ADP [cytosol] + H+ [cytosol] + Mercury charged 2 [periplasm] + Phosphate [cytosol] | several | - | k141_42_93 or k141_52_118 | -
MG2tpp: Magnesium (+2) transport in via diffusion | Magnesium [periplasm] -> Magnesium [cytosol] | several | - | k141_29_157 | -
MG2uabcpp: Magnesium (Mg+2) ABC transporter (ubtake, periplasm) | ATP [cytosol] + H2O [cytosol] + Magnesium [periplasm] -> ADP [cytosol] + H+ [cytosol] + Magnesium [cytosol] + Phosphate [cytosol] | several | 3.6.3.2 | k141_21_214 or k141_8_86 | -
N2Otpp: Nitrious oxide transport (diffusion) | Nitrous oxide [periplasm] <-> Nitrous oxide [cytosol] | several | - | none (spontaneous) | -
NAt3_2pp: Sodium proton antiporter (H:NA is 2) (periplasm) | 2 H+ [periplasm] + Sodium [cytosol] -> 2 H+ [cytosol] + Sodium [periplasm] | several | - | k141_21_180 | -
NAt3pp: Sodium transport out via proton antiport (cytoplasm to periplasm) | H+ [periplasm] + Sodium [cytosol] -> H+ [cytosol] + Sodium [periplasm] | several | - | k141_21_143 or k141_62_19 | -
NH4tpp: Ammonia reversible transport (periplasm) | Ammonium [periplasm] <-> Ammonium [cytosol] | several | - | none (spontaneous) | -
O2tpp: O2 transport via diffusion (periplasm) | O2 [periplasm] <-> O2 [cytosol] | several | - | none (spontaneous) | -
SALCHS4FEabcpp: Salmochelin S4 Fe III transport via ABC system periplasm | ATP [cytosol] + H2O [cytosol] + Salmochelin-S4-Fe-III [periplasm] -> ADP [cytosol] + H+ [cytosol] + Phosphate [cytosol] + Salmochelin-S4-Fe-III [cytosol] | several | - | k141_52_274 and k141_52_275 | -
SALCHS4FER2: Salmochelin S4 Fe III reduction Fe III unloading | Reduced FMN + 2 Salmochelin-S4-Fe-III -> 2 Fe2+ + FMN C17H19N4O9P + 4 H+ + 2 Salmochelin-S4 | cytosol | - | - | -
SALCHS4tex: Salmochelin S4 transport secretion periplasm | H+ [periplasm] + Salmochelin-S4 [periplasm] -> H+ [cytosol] + Salmochelin-S4 [extracellular space] | several | - | - | -
SO4t2pp: Sulfate transport in via proton symport (periplasm to cytoplasm) | H+ [periplasm] + Sulfate [periplasm] -> H+ [cytosol] + Sulfate [cytosol] | several | - | k141_62_6 | -
SULabcpp: Sulfate transport via ABC system (periplasm) | ATP [cytosol] + H2O [cytosol] + Sulfate [periplasm] -> ADP [cytosol] + H+ [cytosol] + Phosphate [cytosol] + Sulfate [cytosol] | several | 3.6.3.25 | k141_38_202 or k141_39_27 | -
TSULabcpp: Thiosulfate transport via ABC system (periplasm) | ATP [cytosol] + H2O [cytosol] + Thiosulfate [periplasm] -> ADP [cytosol] + H+ [cytosol] + Phosphate [cytosol] + Thiosulfate [cytosol] | several | 3.6.3.25 | k141_38_202 or k141_39_27 | -
CD2abcpp: Cadmium (Cd+2) ABC transporter (periplasm) | ATP [cytosol] + Cadmium [cytosol] + H2O [cytosol] -> ADP [cytosol] + Cadmium [periplasm] + H+ [cytosol] + Phosphate [cytosol] | several | 3.6.3.3, 3.6.3.46 | k141_42_93 or k141_52_118 | -
CD2tpp: Cadmium (+2) transport in via permease (no H+) | Cadmium [periplasm] -> Cadmium [cytosol] | several | - | k141_21_57 | -
CD2t3pp: Cadmium (Cd+2) transport out via proton antiport (periplasm) | Cadmium [cytosol] + H+ [periplasm] -> Cadmium [periplasm] + H+ [cytosol] | several | - | k141_42_34 | -
CLt3_2pp: Chloride transport out via proton antiport (2:1) (periplasm) | 2 Chloride [cytosol] + H+ [periplasm] -> 2 Chloride [periplasm] + H+ [cytosol] | several | - | k141_62_143 | -
CLtipp: Chloride ion transport in via diffusion (periplasm) | Chloride [periplasm] -> Chloride [cytosol] | several | - | k141_62_143 | -
COBALT2abcpp: Cobalt (Co+2) ABC transporter (periplasm) | ATP [cytosol] + Co2+ [cytosol] + H2O [cytosol] -> ADP [cytosol] + Co2+ [periplasm] + H+ [cytosol] + Phosphate [cytosol] | several | - | k141_42_93 or k141_52_118 or k141_62_74 | -
COBALT2tpp: Cobalt transport in via permease (no H+) | Co2+ [periplasm] -> Co2+ [cytosol] | several | - | k141_21_57 or k141_29_157 | -
COBALT2t3pp: Cobalt (Co+2) transport out via proton antiport (periplasm) | Co2+ [cytosol] + H+ [periplasm] -> Co2+ [periplasm] + H+ [cytosol] | several | - | k141_42_34 | -
Cobalt2abcppI: Cobalt II transport via ABC system periplasm I | ATP [cytosol] + Co2+ [periplasm] + H2O [cytosol] -> ADP [cytosol] + Co2+ [cytosol] + H+ [cytosol] + Phosphate [cytosol] | several | - | k141_42_88 or k141_62_74 | -
CU2abcpp: Copper (Cu+2) ABC transporter (periplasm) | ATP [cytosol] + Copper [cytosol] + H2O [cytosol] -> ADP [cytosol] + Copper [periplasm] + H+ [cytosol] + Phosphate [cytosol] | several | 3.6.3.4 | k141_42_93 or k141_52_118 | -
CU2tpp: Copper transport in via permease (no H+) | Copper [periplasm] -> Copper [cytosol] | several | - | k141_21_57 | -
Kabcpp: Potassium ABC transporter (periplasm) | ATP [cytosol] + H2O [cytosol] + Potassium [periplasm] -> ADP [cytosol] + H+ [cytosol] + Potassium [cytosol] + Phosphate [cytosol] | several | 3.6.3.10, 3.6.3.12 | (k141_52_117 and k141_52_118) or (k141_52_117 and k141_52_118 and k141_52_119) or (k141_52_117 and k141_52_118 and k141_52_121) | -
Kt3pp: Potassium transport out via proton antiport (periplasm) | H+ [periplasm] + Potassium [cytosol] -> H+ [cytosol] + Potassium [periplasm] | several | - | k141_28_14 or k141_52_383 | -
Kt2pp: Potassium transport in via proton symport (periplasm) | H+ [periplasm] + Potassium [periplasm] -> H+ [cytosol] + Potassium [cytosol] | several | - | k141_60_137 or k141_8_36 or (k141_60_137 and k141_8_36) | -
MN2t3pp: Manganese (Mn+2) transport out via proton antiport (periplasm) | H+ [periplasm] + Manganese [cytosol] -> H+ [cytosol] + Manganese [periplasm] | several | - | k141_42_34 | -
MN2tpp: Manganese transport in via permease (no H+) | Manganese [periplasm] -> Manganese [cytosol] | several | - | k141_21_57 | -
MNabc_1: Manganese Mn2 transport via ABC system periplasm | ATP [cytosol] + H2O [cytosol] + Manganese [periplasm] -> ADP [cytosol] + H+ [cytosol] + Manganese [cytosol] + Phosphate [cytosol] | several | 3.6.3.35 | k141_38_79 or k141_60_202 or (k141_52_274 and k141_60_142) or (k141_60_142 and k141_60_202) | -
NI2abcpp: Nickle (Ni+2) ABC transporter (periplasm) | ATP [cytosol] + H2O [cytosol] + Nickel [cytosol] -> ADP [cytosol] + H+ [cytosol] + Nickel [periplasm] + Phosphate [cytosol] | several | 3.6.3.24 | k141_42_93 or k141_52_118 | -
NI2tpp: Nickel (+2) transport in via permease (no H+) | Nickel [periplasm] -> Nickel [cytosol] | several | - | k141_29_157 | -
NI2t3pp: Nickle (Ni+2) transport out via proton antiport (periplasm) | H+ [periplasm] + Nickel [cytosol] -> H+ [cytosol] + Nickel [periplasm] | several | - | k141_42_34 | -
NI2uabcpp: Nickel transport via ABC system (uptake, periplasm) | ATP [cytosol] + H2O [cytosol] + Nickel [periplasm] -> ADP [cytosol] + H+ [cytosol] + Nickel [cytosol] + Phosphate [cytosol] | several | 3.6.3.24 | k141_32_2 or k141_62_74 | -
ZN2abcpp: Zinc (Zn+2) ABC transporter, efflux (periplasm) | ATP [cytosol] + H2O [cytosol] + Zinc [cytosol] -> ADP [cytosol] + H+ [cytosol] + Phosphate [cytosol] + Zinc [periplasm] | several | 3.6.3.5 | k141_42_93 or k141_52_118 | -
ZN2tpp: Zinc transport in via permease (no H+) | Zinc [periplasm] -> Zinc [cytosol] | several | - | k141_21_57 | -
ZN2t3pp: Zinc (Zn+2) transport out via proton antiport (periplasm) | H+ [periplasm] + Zinc [cytosol] -> H+ [cytosol] + Zinc [periplasm] | several | - | k141_42_34 | -
ZNabcpp: Zinc (Zn+2) transport via ABC system (periplasm) | ATP [cytosol] + H2O [cytosol] + Zinc [periplasm] -> ADP [cytosol] + H+ [cytosol] + Phosphate [cytosol] + Zinc [cytosol] | several | 3.6.3.5 | k141_38_79 or k141_60_202 or (k141_60_142 and k141_60_202) | -